One subsystem of fwgem Ectocarpus sp6 SP, a genome-scale metabolic model of Ectocarpus: 3 reactions and 10 genes.

1. (R)-S-Lactoylglutathione methylglyoxal-lyase (isomerizing)
   (R)-S-lactoylglutathione <=> methylglyoxal + glutathione  (cytosol)
   Genes: (Ecto_sp6_S_contig52_13757_1) or (Ecto_sp6_S_contig3_9153_1) or (Ecto_sp6_S_contig8_17008_1) or (Ecto_sp6_S_contig84_17559_1) or (Ecto_sp6_S_contig43_12238_1)

2. S-(2-Hydroxyacyl)glutathione hydrolase
   (R)-S-lactoylglutathione + H2O => H+ + glutathione + (R)-lactate  (cytosol)
   Genes: (Ecto_sp6_S_contig18_5231_1) or (Ecto_sp6_S_contig96_18640_1) or (Ecto_sp6_S_contig18_5231_1 and Ecto_sp6_S_contig96_18640_1)

3. D-lactate dehydrogenase (cytochrome)
   (R)-lactate + 2 an oxidized c-type cytochrome => pyruvate + 2 a reduced c-type cytochrome + 2 H+  (cytosol)
   Genes: (Ecto_sp6_S_contig83_17530_1) or (Ecto_sp6_S_contig13_2859_1) or (Ecto_sp6_S_contig41_11915_1)

Genes: Ecto_sp6_S_contig83_17530_1, Ecto_sp6_S_contig13_2859_1, Ecto_sp6_S_contig41_11915_1, Ecto_sp6_S_contig52_13757_1, Ecto_sp6_S_contig3_9153_1, Ecto_sp6_S_contig8_17008_1, Ecto_sp6_S_contig84_17559_1, Ecto_sp6_S_contig43_12238_1, Ecto_sp6_S_contig18_5231_1, Ecto_sp6_S_contig96_18640_1

Subsystem: PWY-5386-1